Benzoate degradation in Lactiplantibacillus plantarum WCFS1
Subsystem of Model Exported from COBRA Toolbox (Aruldoss-Immanuel/Community_model), a genome-scale metabolic model of Lactiplantibacillus plantarum WCFS1. It holds 3 reactions and 2 genes.

1. 4-carboxymuconolactone decarboxylase, EC 4.1.1.44
   2-Carboxy-2,5-dihydro-5-oxofuran-2-acetate => H+ + CO2 + 5-Oxo-4,5-dihydrofuran-2-acetate  (cytoplasm)
   Genes: lp_2852

2. 3-carboxy-cis,cis-muconate cycloisomerase, EC 5.5.1.2
   H+ + 3cmuc <=> 4-Carboxymuconolactone  (cytoplasm)
   Genes: lp_3269

3. 4-carboxymuconolactone decarboxylase, EC 4.1.1.44
   H+ + 4-Carboxymuconolactone => CO2 + 5-Oxo-4,5-dihydrofuran-2-acetate  (cytoplasm)
   Genes: lp_2852